Path2Models BMID000000141667: alpha-Linolenic acid metabolism
Organism: Dickeya dadantii (strain Ech586)
9 reactions and 9 genes.
The model assigns no subsystems; reactions are grouped by the KEGG pathway of their KEGG reaction, so a group may be only a fragment of its pathway. Arrows are two-way because the pipeline did not curate directions.

1. R07899, EC 2.3.1.16
   CoA + OPC4-3-ketoacyl-CoA ⇌ acetyl-CoA(4-) + jasmonoyl-CoA  (intracellular)
   Genes: Dd586_0199 or Dd586_2800 or MetaCyc_GHDW_199_MONOMER or MetaCyc_GHDW_2852_MONOMER

2. R07902, EC 3.1.2.20, 3.2.1.-
   H2O + jasmonoyl-CoA ⇌ H(+) + CoA + (+)-7-iso-jasmonate  (intracellular)
   Genes: MetaCyc_GHDW_1074_MONOMER

3. R07895, EC 2.3.1.16
   CoA + OPC6-3-ketoacyl-CoA ⇌ acetyl-CoA(4-) + OPC4-CoA  (intracellular)
   Genes: Dd586_0199 or Dd586_2800 or MetaCyc_GHDW_199_MONOMER or MetaCyc_GHDW_2852_MONOMER

4. R07891, EC 2.3.1.16
   CoA + OPC8-3-ketoacyl-CoA ⇌ acetyl-CoA(4-) + OPC6-CoA  (intracellular)
   Genes: Dd586_0199 or Dd586_2800 or MetaCyc_GHDW_199_MONOMER or MetaCyc_GHDW_2852_MONOMER

5. R07859, EC 3.1.1.4
   alpha-linolenate + 1-acylglycerophosphocholine ⇌ a 1,2-diacyl-sn-glycero-3-phosphocholine + H2O  (intracellular)
   Genes: Dd586_3863 or MetaCyc_GHDW_3950_MONOMER

6. R07860, EC 3.1.1.32
   2-acylglycerophosphocholine + alpha-linolenate ⇌ a 1,2-diacyl-sn-glycero-3-phosphocholine + H2O  (intracellular)
   Genes: Dd586_3863

7. R07889, EC 4.2.1.17, 4.2.1.74
   H2O + OPC8-trans-2-enoyl-CoA ⇌ OPC8-3-hydroxyacyl-CoA  (intracellular)
   Genes: MetaCyc_GHDW_838_MONOMER or MetaCyc_GHDW_1459_MONOMER

8. R07893, EC 4.2.1.17, 4.2.1.74
   H2O + OPC6-trans-2-enoyl-CoA ⇌ OPC6-3-hydroxyacyl-CoA  (intracellular)
   Genes: MetaCyc_GHDW_838_MONOMER or MetaCyc_GHDW_1459_MONOMER

9. R07897, EC 4.2.1.17, 4.2.1.74
   H2O + OPC4-trans-2-enoyl-CoA ⇌ OPC4-3-hydroxyacyl-CoA  (intracellular)
   Genes: MetaCyc_GHDW_838_MONOMER or MetaCyc_GHDW_1459_MONOMER

Genes: Dd586_0199, Dd586_2800, MetaCyc_GHDW_199_MONOMER, MetaCyc_GHDW_2852_MONOMER, Dd586_3863, MetaCyc_GHDW_3950_MONOMER, MetaCyc_GHDW_1074_MONOMER, MetaCyc_GHDW_838_MONOMER, MetaCyc_GHDW_1459_MONOMER